Staphylococcus aureus subsp. aureus JH9 SEED model (ModelSEED/ProjectNotebooks): Sucrose Metabolism
Organism: Staphylococcus aureus subsp. aureus JH9
3 reactions and 2 genes.

1. ATP:D-glucose 6-phosphotransferase (rxn01169), EC 2.7.1.1
   ATP + beta-D-Glucose <-> ADP + beta-D-Glucose 6-phosphate  (cytosol)
   Genes: peg.190

2. UTP:alpha-D-glucose-1-phosphate uridylyltransferase (rxn00213), EC 2.7.7.9
   UTP + Glucose-1-phosphate <-> PPi + UDP-glucose  (cytosol)
   Genes: peg.1804

3. ATP:D-glucose 6-phosphotransferase (rxn00216), EC 2.7.1.1
   ATP + D-Glucose <-> ADP + D-glucose-6-phosphate  (cytosol)
   Genes: peg.190